Cardiolipin Biosynthesis CL(i-13:0/i-13:0/i-16:0/i-15:0) (SMP0057395, PW058316)

Organism: Homo sapiens
Category: Disease

Summary
Cardiolipin (CL) is an important component of the inner mitochondrial membrane where it constitutes about 20% of the total lipid composition. It is essential for the optimal function of numerous enzymes that are involved in mitochondrial energy metabolism. (Wikipedia) Cardiolipin biosynthesis occurs mainly in the mitochondria, but there also exists an alternative synthesis route for CDP-diacylglycerol that takes place in the endoplasmic reticulum. This second route may supplement this pathway. All membrane-localized enzymes are coloured dark green in the image. First, dihydroxyacetone phosphate (or glycerone phosphate) from glycolysis is used by the cytosolic enzyme glycerol-3-phosphate dehydrogenase [NAD(+)] to synthesize sn-glycerol 3-phosphate. Second, the mitochondrial outer membrane enzyme glycerol-3-phosphate acyltransferase esterifies an acyl-group to the sn-1 position of sn-glycerol 3-phosphate to form 1-acyl-sn-glycerol 3-phosphate (lysophosphatidic acid or LPA). Third, the enzyme 1-acyl-sn-glycerol-3-phosphate acyltransferase converts LPA into phosphatidic acid (PA or 1,2-diacyl-sn-glycerol 3-phosphate) by esterifying an acyl-group to the sn-2 position of the glycerol backbone. PA is then transferred to the inner mitochondrial membrane to continue cardiolipin synthesis. Fourth, magnesium-dependent phosphatidate cytidylyltransferase catalyzes the conversion of PA into CDP-diacylglycerol. Fifth, CDP-diacylglycerol--glycerol-3-phosphate 3-phosphatidyltransferase synthesizes phosphatidylglycerophosphate (PGP). Sixth, phosphatidylglycerophosphatase and protein-tyrosine phosphatase dephosphorylates PGP to form phosphatidylglycerol (PG). Last, cardiolipin synthase catalyzes the synthesis of cardiolipin by transferring a phosphatidyl group from a second CDP-diacylglycerol to PG. It requires a divalent metal cation cofactor. Newly synthesized cardiolipins undergo remodeling, a process carried out by the enzyme tafazzin. A mutated tafazzin gene disrupts this post-synthetic remodeling and causes Barth syndrome (BTHS), an X-linked human disease (PMID: 16973164). BTHS patients seem to lack acyl specificity and consequently, many potential cardiolipin species can exist (PMID: 16226238).

Reactions
1. NADH + Dihydroxyacetone phosphate + Hydrogen Ion => NAD + Glycerol 3-phosphate; catalyst: Glycerol-3-phosphate dehydrogenase [NAD(+)], cytoplasmic (GPD1)
2. Isotridecanoyl-CoA + Glycerol 3-phosphate => Coenzyme A + LPA(i-13:0/0:0); catalyst: Glycerol-3-phosphate acyltransferase 1, mitochondrial (GPAM)
3. LPA(i-13:0/0:0) + Isotridecanoyl-CoA => Coenzyme A + PA(i-13:0/i-13:0); catalyst: 1-acyl-sn-glycerol-3-phosphate acyltransferase epsilon (AGPAT5)
4. Cytidine triphosphate + PA(i-13:0/i-13:0) => CDP-DG(i-13:0/i-13:0) + Pyrophosphate; catalyst: Phosphatidate cytidylyltransferase 2 (CDS2); EC 2.7.7.41
5. CDP-DG(i-13:0/i-13:0) + Glycerol 3-phosphate => Cytidine monophosphate + PGP(i-13:0/i-13:0); catalyst: CDP-diacylglycerol--glycerol-3-phosphate 3-phosphatidyltransferase, mitochondrial (PGS1); EC 2.7.8.5
6. Water + PGP(i-13:0/i-13:0) => Phosphate + PG(i-13:0/i-13:0); catalyst: Phosphatidylglycerophosphatase and protein-tyrosine phosphatase 1 (PTPMT1)
7. CDP-DG(i-16:0/i-15:0) + PG(i-13:0/i-13:0) => Cytidine monophosphate + CL(i-13:0/i-13:0/i-16:0/i-15:0); catalyst: Cardiolipin synthase (CRLS1)

Linked pathways
Glycolysis via Dihydroxyacetone phosphate

Proteins
Phosphatidate cytidylyltransferase 2 (CDS2, O95674); Cardiolipin synthase (CRLS1, Q9UJA2); CDP-diacylglycerol--glycerol-3-phosphate 3-phosphatidyltransferase, mitochondrial (PGS1, Q32NB8); Glycerol-3-phosphate acyltransferase 1, mitochondrial (GPAM, Q9HCL2); Glycerol-3-phosphate dehydrogenase [NAD(+)], cytoplasmic (GPD1, P21695); Phosphatidylglycerophosphatase and protein-tyrosine phosphatase 1 (PTPMT1, Q8WUK0); 1-acyl-sn-glycerol-3-phosphate acyltransferase epsilon (AGPAT5, Q9NUQ2)

Metabolites
CDP-DG(i-13:0/i-13:0); CDP-DG(i-16:0/i-15:0); CL(i-13:0/i-13:0/i-16:0/i-15:0); Coenzyme A; Cytidine monophosphate; Cytidine triphosphate; Dihydroxyacetone phosphate; Glycerol 3-phosphate; Hydrogen Ion; Isotridecanoyl-CoA; LPA(i-13:0/0:0); NAD; NADH; PA(i-13:0/i-13:0); PG(i-13:0/i-13:0); PGP(i-13:0/i-13:0); Phosphate; Pyrophosphate; Water

References
PMID 16678169, PMID 21173190, PMID 22409430, PMID 18238778, PMID 16460752, PMID 24549054, PMID 7772607, PMID 14702039, PMID 17974005